# Metabolic pathways - Bordetella bronchiseptica S798 (part 2 of 8)
KEGG pathway bbx01100
Organism: Bordetella bronchiseptica S798 (Prokaryotes > Bacteria > Betaproteobacteria > Bordetella)
Derived from the reference map by orthology, which does not show that the pathway is active here.

## Lysine biosynthesis, succinyl-DAP pathway, aspartate => lysine (module M00016, complete in this genome)
8) LL-2,6-Diaminoheptanedioate <=> meso-2,6-Diaminoheptanedioate (R02735, EC 5.1.1.7). Catalysed by diaminopimelate epimerase: dapF (BBS798_0188).
9) meso-2,6-Diaminoheptanedioate <=> L-Lysine. meso-2,6-Diaminoheptanedioate <=> L-Lysine + CO2 (R00451, EC 4.1.1.20). Catalysed by diaminopimelate decarboxylase: lysA (BBS798_0068).

## Heme biosynthesis, plants and bacteria, glutamate => heme (module M00121, complete in this genome)
1) L-Glutamate <=> L-Glutamyl-tRNA(Glu). tRNA(Glu) + L-Glutamate + ATP <=> L-Glutamyl-tRNA(Glu) + Diphosphate + AMP (R05578, EC 6.1.1.17). Catalysed by glutamyl-tRNA synthetase: gltX (BBS798_4148).
2) L-Glutamyl-tRNA(Glu) <=> (S)-4-Amino-5-oxopentanoate. L-Glutamyl-tRNA(Glu) + NADPH + H+ <=> (S)-4-Amino-5-oxopentanoate + tRNA(Glu) + NADP+ (R04109, EC 1.2.1.70). Catalysed by glutamyl-tRNA reductase: hemA (BBS798_0379).
3) (S)-4-Amino-5-oxopentanoate <=> 5-Aminolevulinate. 5-Aminolevulinate <=> (S)-4-Amino-5-oxopentanoate (R02272, EC 5.4.3.8). Catalysed by glutamate-1-semialdehyde 2,1-aminomutase: hemL (BBS798_4186).
4) 5-Aminolevulinate <=> Porphobilinogen. 2 5-Aminolevulinate <=> Porphobilinogen + 2 H2O (R00036, EC 4.2.1.24). Catalysed by porphobilinogen synthase: hemB (BBS798_0063).
5) Porphobilinogen <=> Hydroxymethylbilane. 4 Porphobilinogen + H2O <=> Hydroxymethylbilane + 4 Ammonia (R00084, EC 2.5.1.61). Catalysed by hydroxymethylbilane synthase: hemC (BBS798_1984).
6) Hydroxymethylbilane <=> Uroporphyrinogen III. Hydroxymethylbilane <=> Uroporphyrinogen III + H2O (R03165, EC 4.2.1.75). Catalysed by uroporphyrinogen-III synthase: BBS798_1985.
7) Uroporphyrinogen III <=> Coproporphyrinogen III. Uroporphyrinogen III <=> Coproporphyrinogen III + 4 CO2 (R03197, EC 4.1.1.37). Catalysed by uroporphyrinogen decarboxylase: hemE (BBS798_4378).
8) Coproporphyrinogen III <=> Protoporphyrinogen IX. Coproporphyrinogen III + Oxygen <=> Protoporphyrinogen IX + 2 CO2 + 2 H2O (R03220, EC 1.3.3.3). Catalysed by coproporphyrinogen III oxidase: hemF (BBS798_1770). Alternatively: Coproporphyrinogen III + 2 S-Adenosyl-L-methionine <=> Protoporphyrinogen IX + 2 CO2 + 2 L-Methionine + 2 5'-Deoxyadenosine (R06895, EC 1.3.98.3). Catalysed by oxygen-independent coproporphyrinogen III oxidase: hemN (BBS798_2046).
9) Protoporphyrinogen IX <=> Protoporphyrin. Reaction R03222 or R09489 or R12605. No gene is listed for this step.
10) Protoporphyrin <=> Heme. Protoporphyrin + Fe2+ <=> Heme + 2 H+ (R00310, EC 4.98.1.1). Catalysed by protoporphyrin/coproporphyrin ferrochelatase: hemH (BBS798_3718).

## Pimeloyl-ACP biosynthesis, BioC-BioH pathway, malonyl-ACP => pimeloyl-ACP (module M00572, complete in this genome)
1) Malonyl-[acyl-carrier protein] <=> Malonyl-[acp] methyl ester. S-Adenosyl-L-methionine + Malonyl-[acyl-carrier protein] <=> S-Adenosyl-L-homocysteine + Malonyl-[acp] methyl ester (R09543, EC 2.1.1.197). Catalysed by malonyl-CoA O-methyltransferase: BBS798_0285.
2) Malonyl-[acp] methyl ester <=> 3-Ketoglutaryl-[acp] methyl ester. Malonyl-[acp] methyl ester + Malonyl-[acyl-carrier protein] <=> 3-Ketoglutaryl-[acp] methyl ester + CO2 + Acyl-carrier protein (R10115, EC 2.3.1.179). Catalysed by 3-oxoacyl-[acyl-carrier-protein] synthase II: fabF.
3) 3-Ketoglutaryl-[acp] methyl ester <=> 3-Hydroxyglutaryl-[acp] methyl ester. 3-Ketoglutaryl-[acp] methyl ester + NADPH + H+ <=> 3-Hydroxyglutaryl-[acp] methyl ester + NADP+ (R10116, EC 1.1.1.100). Catalysed by 3-oxoacyl-[acyl-carrier protein] reductase: fabG, BBS798_0412, BBS798_0587, BBS798_1113, BBS798_1161, BBS798_2297, BBS798_3102, BBS798_3441, BBS798_3647, BBS798_3928, BBS798_3963, BBS798_4462, BBS798_4556.
4) 3-Hydroxyglutaryl-[acp] methyl ester <=> Enoylglutaryl-[acp] methyl ester. 3-Hydroxyglutaryl-[acp] methyl ester <=> Enoylglutaryl-[acp] methyl ester + H2O (R10117, EC 4.2.1.59). Catalysed by 3-hydroxyacyl-[acyl-carrier-protein] dehydratase: fabZ.
5) Enoylglutaryl-[acp] methyl ester <=> Glutaryl-[acp] methyl ester. Enoylglutaryl-[acp] methyl ester + NADPH + H+ <=> Glutaryl-[acp] methyl ester + NADP+ (R10118, EC 1.3.1.10). Catalysed by enoyl-[acyl-carrier protein] reductase I: fabI.
6) Glutaryl-[acp] methyl ester <=> 3-Ketopimeloyl-[acp] methyl ester. Glutaryl-[acp] methyl ester + Malonyl-[acyl-carrier protein] <=> 3-Ketopimeloyl-[acp] methyl ester + CO2 + Acyl-carrier protein (R10119, EC 2.3.1.179). Catalysed by 3-oxoacyl-[acyl-carrier-protein] synthase II: fabF.
7) 3-Ketopimeloyl-[acp] methyl ester <=> 3-Hydroxypimeloyl-[acp] methyl ester. 3-Ketopimeloyl-[acp] methyl ester + NADPH + H+ <=> 3-Hydroxypimeloyl-[acp] methyl ester + NADP+ (R10120, EC 1.1.1.100). Catalysed by 3-oxoacyl-[acyl-carrier protein] reductase: fabG, BBS798_0412, BBS798_0587, BBS798_1113, BBS798_1161, BBS798_2297, BBS798_3102, BBS798_3441, BBS798_3647, BBS798_3928, BBS798_3963, BBS798_4462, BBS798_4556.
8) 3-Hydroxypimeloyl-[acp] methyl ester <=> Enoylpimeloyl-[acp] methyl ester. 3-Hydroxypimeloyl-[acp] methyl ester <=> Enoylpimeloyl-[acp] methyl ester + H2O (R10121, EC 4.2.1.59). Catalysed by 3-hydroxyacyl-[acyl-carrier-protein] dehydratase: fabZ.
9) Enoylpimeloyl-[acp] methyl ester <=> Pimeloyl-[acyl-carrier protein] methyl ester. Enoylpimeloyl-[acp] methyl ester + NADPH + H+ <=> Pimeloyl-[acyl-carrier protein] methyl ester + NADP+ (R10122, EC 1.3.1.10). Catalysed by enoyl-[acyl-carrier protein] reductase I: fabI.
10) Pimeloyl-[acyl-carrier protein] methyl ester <=> Pimeloyl-[acyl-carrier protein]. Pimeloyl-[acyl-carrier protein] methyl ester + H2O <=> Pimeloyl-[acyl-carrier protein] + Methanol (R09725, EC 3.1.1.85). Catalysed by pimeloyl-[acyl-carrier protein] methyl ester esterase: BBS798_3166.

## Histidine biosynthesis, PRPP => histidine (module M00026, complete in this genome)
1) 5-Phospho-alpha-D-ribose 1-diphosphate <=> 1-(5-Phospho-D-ribosyl)-ATP. 1-(5-Phospho-D-ribosyl)-ATP + Diphosphate <=> ATP + 5-Phospho-alpha-D-ribose 1-diphosphate (R01071, EC 2.4.2.17). Catalysed by ATP phosphoribosyltransferase: hisG (BBS798_4629); ATP phosphoribosyltransferase regulatory subunit: hisZ (BBS798_2998).
2) 1-(5-Phospho-D-ribosyl)-ATP <=> Phosphoribosyl-AMP. 1-(5-Phospho-D-ribosyl)-ATP + H2O <=> Phosphoribosyl-AMP + Diphosphate (R04035, EC 3.6.1.31). Catalysed by phosphoribosyl-ATP pyrophosphohydrolase: hisE (BBS798_4637).
3) Phosphoribosyl-AMP <=> 5-(5-Phospho-D-ribosylaminoformimino)-1-(5-phosphoribosyl)-imidazole-4-carboxamide. Phosphoribosyl-AMP + H2O <=> 5-(5-Phospho-D-ribosylaminoformimino)-1-(5-phosphoribosyl)-imidazole-4-carboxamide (R04037, EC 3.5.4.19). Catalysed by phosphoribosyl-AMP cyclohydrolase: hisI (BBS798_4636).
4) 5-(5-Phospho-D-ribosylaminoformimino)-1-(5-phosphoribosyl)-imidazole-4-carboxamide <=> N-(5'-Phospho-D-1'-ribulosylformimino)-5-amino-1-(5''-phospho-D-ribosyl)-4-imidazolecarboxamide (R04640, EC 5.3.1.16). Catalysed by phosphoribosylformimino-5-aminoimidazole carboxamide ribotide isomerase: hisA (BBS798_4634).
5) N-(5'-Phospho-D-1'-ribulosylformimino)-5-amino-1-(5''-phospho-D-ribosyl)-4-imidazolecarboxamide <=> D-erythro-1-(Imidazol-4-yl)glycerol 3-phosphate. N-(5'-Phospho-D-1'-ribulosylformimino)-5-amino-1-(5''-phospho-D-ribosyl)-4-imidazolecarboxamide + L-Glutamine <=> D-erythro-1-(Imidazol-4-yl)glycerol 3-phosphate + 1-(5'-Phosphoribosyl)-5-amino-4-imidazolecarboxamide + L-Glutamate (R04558, EC 4.3.2.10). Catalysed by imidazole glycerol-phosphate synthase subunit HisF: hisF (BBS798_4635); imidazole glycerol-phosphate synthase subunit HisH: hisH (BBS798_4633).
6) D-erythro-1-(Imidazol-4-yl)glycerol 3-phosphate <=> 3-(Imidazol-4-yl)-2-oxopropyl phosphate. D-erythro-1-(Imidazol-4-yl)glycerol 3-phosphate <=> 3-(Imidazol-4-yl)-2-oxopropyl phosphate + H2O (R03457, EC 4.2.1.19). Catalysed by imidazoleglycerol-phosphate dehydratase: hisB (BBS798_4632).
7) 3-(Imidazol-4-yl)-2-oxopropyl phosphate <=> L-Histidinol phosphate. L-Histidinol phosphate + 2-Oxoglutarate <=> 3-(Imidazol-4-yl)-2-oxopropyl phosphate + L-Glutamate (R03243, EC 2.6.1.9). Catalysed by histidinol-phosphate aminotransferase: hisC (BBS798_3003), hisC (BBS798_4631).
8) L-Histidinol phosphate <=> L-Histidinol. Reaction R03013. No gene is listed for this step.
9) L-Histidinol <=> L-Histidinal. L-Histidinol + NAD+ <=> L-Histidinal + NADH + H+ (R03012, EC 1.1.1.23). Catalysed by histidinol dehydrogenase: hisD (BBS798_4630).
10) L-Histidinal <=> L-Histidine. L-Histidinal + H2O + NAD+ <=> L-Histidine + NADH + H+ (R01163, EC 1.1.1.23). Catalysed by histidinol dehydrogenase: hisD.

## Gluconeogenesis, oxaloacetate => fructose-6P (module M00003, complete in this genome)
1) Oxaloacetate <=> Phosphoenolpyruvate. GTP + Oxaloacetate <=> GDP + Phosphoenolpyruvate + CO2 (R00431, EC 4.1.1.32). Catalysed by phosphoenolpyruvate carboxykinase (GTP): pckG (BBS798_2273). Alternatively: ITP + Oxaloacetate <=> IDP + Phosphoenolpyruvate + CO2 (R00726, EC 4.1.1.32). Catalysed by phosphoenolpyruvate carboxykinase (GTP): pckG.
2) Phosphoenolpyruvate <=> 2-Phospho-D-glycerate. 2-Phospho-D-glycerate <=> Phosphoenolpyruvate + H2O (R00658, EC 4.2.1.11). Catalysed by enolase 1/2/3: eno (BBS798_3483).
3) 2-Phospho-D-glycerate <=> 3-Phospho-D-glycerate (R01518, EC 5.4.2.11). Catalysed by 2,3-bisphosphoglycerate-dependent phosphoglycerate mutase: gpmA (BBS798_0293); 2,3-bisphosphoglycerate-dependent phosphoglycerate mutase: gpmB (BBS798_1411).
4) 3-Phospho-D-glycerate <=> 3-Phospho-D-glyceroyl phosphate. ATP + 3-Phospho-D-glycerate <=> ADP + 3-Phospho-D-glyceroyl phosphate (R01512, EC 2.7.2.3). Catalysed by phosphoglycerate kinase: pgk (BBS798_1344).
5) 3-Phospho-D-glyceroyl phosphate <=> D-Glyceraldehyde 3-phosphate. D-Glyceraldehyde 3-phosphate + Orthophosphate + NAD+ <=> 3-Phospho-D-glyceroyl phosphate + NADH + H+ (R01061, EC 1.2.1.12). Catalysed by glyceraldehyde 3-phosphate dehydrogenase (phosphorylating): gap (BBS798_1343).
6) D-Glyceraldehyde 3-phosphate <=> Glycerone phosphate (R01015, EC 5.3.1.1). Catalysed by triosephosphate isomerase (TIM): tpiA (BBS798_3656).
7) Glycerone phosphate + D-Glyceraldehyde 3-phosphate <=> D-Fructose 1,6-bisphosphate. D-Fructose 1,6-bisphosphate <=> Glycerone phosphate + D-Glyceraldehyde 3-phosphate (R01068, EC 4.1.2.13). Catalysed by fructose-bisphosphate aldolase, class II: fba (BBS798_1370).
8) D-Fructose 1,6-bisphosphate <=> D-Fructose 6-phosphate. D-Fructose 1,6-bisphosphate + H2O <=> D-Fructose 6-phosphate + Orthophosphate (R00762, EC 3.1.3.11). Catalysed by fructose-1,6-bisphosphatase I: fbp (BBS798_1830).

## Ubiquinone biosynthesis, prokaryotes, chorismate (+ polyprenyl-PP) => ubiquinol (module M00117, complete in this genome)
1) Chorismate <=> 4-Hydroxybenzoate. 4-Hydroxybenzoate + Pyruvate <=> Chorismate (R01302, EC 4.1.3.40). Catalysed by chorismate lyase: BBS798_2355.
2) 4-Hydroxybenzoate + all-trans-Polyprenyl diphosphate <=> 4-Hydroxy-3-polyprenylbenzoate. all-trans-Polyprenyl diphosphate + 4-Hydroxybenzoate <=> 4-Hydroxy-3-polyprenylbenzoate + Diphosphate (R05000, EC 2.5.1.39). Catalysed by 4-hydroxybenzoate polyprenyltransferase: ubiA (BBS798_0099).
3) 4-Hydroxy-3-polyprenylbenzoate <=> 2-Polyprenylphenol. 2-Polyprenylphenol + CO2 <=> 4-Hydroxy-3-polyprenylbenzoate (R04985, EC 4.1.1.98). Catalysed by 4-hydroxy-3-polyprenylbenzoate decarboxylase: ubiD (BBS798_1334); flavin prenyltransferase: BBS798_0383.
4) 2-Polyprenylphenol <=> 2-Polyprenyl-6-hydroxyphenol. 2-Polyprenylphenol + NADPH + H+ + Oxygen <=> 2-Polyprenyl-6-hydroxyphenol + NADP+ + H2O (R08768, EC 1.14.13.240). Catalysed by 2-polyprenylphenol 6-hydroxylase: BBS798_4397.
5) 2-Polyprenyl-6-hydroxyphenol <=> 2-Polyprenyl-6-methoxyphenol. 2-Polyprenyl-6-hydroxyphenol + S-Adenosyl-L-methionine <=> 2-Polyprenyl-6-methoxyphenol + S-Adenosyl-L-homocysteine (R08769, EC 2.1.1.222). Catalysed by 2-polyprenyl-6-hydroxyphenyl methylase / 3-demethylubiquinone-9 3-methyltransferase: ubiG (BBS798_3307).
6) 2-Polyprenyl-6-methoxyphenol <=> 2-Methoxy-6-all-trans-polyprenyl-1,4-benzoquinol. 2-Polyprenyl-6-methoxyphenol + Oxygen <=> 2-Methoxy-6-all-trans-polyprenyl-1,4-benzoquinol + H2O (R12658, EC 1.14.13.-). Catalysed by 2-octaprenyl-6-methoxyphenol hydroxylase: BBS798_3791.
7) 2-Methoxy-6-all-trans-polyprenyl-1,4-benzoquinol <=> 5-Methoxy-2-methyl-3-(all-trans-polyprenyl)benzene-1,4-diol. S-Adenosyl-L-methionine + 2-Methoxy-6-all-trans-polyprenyl-1,4-benzoquinol <=> S-Adenosyl-L-homocysteine + 5-Methoxy-2-methyl-3-(all-trans-polyprenyl)benzene-1,4-diol (R09737, EC 2.1.1.201). Catalysed by demethylmenaquinone methyltransferase / 2-methoxy-6-polyprenyl-1,4-benzoquinol methylase: ubiE (BBS798_4245).
8) 5-Methoxy-2-methyl-3-(all-trans-polyprenyl)benzene-1,4-diol <=> 3-Demethylubiquinol. 5-Methoxy-2-methyl-3-(all-trans-polyprenyl)benzene-1,4-diol + Reduced acceptor + Oxygen <=> 3-Demethylubiquinol + Acceptor + H2O (R12067, EC 1.14.99.60). Catalysed by 3-demethoxyubiquinol 3-hydroxylase: BBS798_0847.
9) 3-Demethylubiquinol <=> Ubiquinol. S-Adenosyl-L-methionine + 3-Demethylubiquinol <=> S-Adenosyl-L-homocysteine + Ubiquinol (R12657, EC 2.1.1.64). Catalysed by 2-polyprenyl-6-hydroxyphenyl methylase / 3-demethylubiquinone-9 3-methyltransferase: ubiG.

## Methylcitrate cycle (module M00982, complete in this genome)
1) Oxaloacetate + Propanoyl-CoA <=> 2-Methylcitrate. 2-Methylcitrate + CoA <=> Propanoyl-CoA + Oxaloacetate + H2O (R00931, EC 2.3.3.5). Catalysed by 2-methylcitrate synthase: prpC.
2) 2-Methylcitrate <=> 2-Methyl-trans-aconitate. 2-Methylcitrate <=> 2-Methyl-trans-aconitate + H2O (R11263, EC 4.2.1.117). Catalysed by 2-methylcitrate dehydratase (2-methyl-trans-aconitate forming): acnA (BBS798_3466).
3) 2-Methyl-trans-aconitate <=> (Z)-But-2-ene-1,2,3-tricarboxylate (R11264, EC 5.3.3.-). Catalysed by 2-methylaconitate isomerase: BBS798_3467.
* Alternative to steps 2-3: 2-Methylcitrate <=> (Z)-But-2-ene-1,2,3-tricarboxylate. 2-Methylcitrate <=> (Z)-But-2-ene-1,2,3-tricarboxylate + H2O (R04424, EC 4.2.1.79). Catalysed by 2-methylcitrate dehydratase: prpD (BBS798_3468).
4) (Z)-But-2-ene-1,2,3-tricarboxylate <=> (2S,3R)-3-Hydroxybutane-1,2,3-tricarboxylate. (2S,3R)-3-Hydroxybutane-1,2,3-tricarboxylate <=> (Z)-But-2-ene-1,2,3-tricarboxylate + H2O (R04425, EC 4.2.1.99). Catalysed by aconitate hydratase 2 / 2-methylisocitrate dehydratase: acnB; aconitate hydratase A / 2-methylisocitrate dehydratase: acnA.
5) (2S,3R)-3-Hydroxybutane-1,2,3-tricarboxylate <=> Succinate. (2S,3R)-3-Hydroxybutane-1,2,3-tricarboxylate <=> Pyruvate + Succinate (R00409, EC 4.1.3.30). Catalysed by isocitrate/methylisocitrate lyase: aceA (BBS798_3171); methylisocitrate lyase: prpB (BBS798_3464).
6) Succinate <=> Fumarate. Reaction R02164 (sdhA, sdhB, sdhC, sdhD), as in step 8 of module M00009.
7) Fumarate <=> (S)-Malate. Reaction R01082 (BBS798_3874, BBS798_0351, BBS798_0350, fumC), as in step 9 of module M00009.
8) (S)-Malate <=> Oxaloacetate. Reaction R00342 (mdH), as in step 10 of module M00009.

## Deoxyribonucleotide biosynthesis, ADP/GDP/CDP/UDP => dATP/dGTP/dCTP/dUTP (module M00053, complete in this genome)
1) ADP <=> dADP. dADP + Thioredoxin disulfide + H2O <=> Thioredoxin + ADP (R02017, EC 1.17.4.1). Catalysed by ribonucleoside-diphosphate reductase alpha chain: nrdA (BBS798_4153); ribonucleoside-diphosphate reductase beta chain: nrdB (BBS798_4154).
2) dADP <=> dATP. ATP + dADP <=> ADP + dATP (R01137, EC 2.7.4.6). Catalysed by nucleoside-diphosphate kinase: ndk (BBS798_3011).
3) New starting compound: GDP <=> dGDP. dGDP + Thioredoxin disulfide + H2O <=> GDP + Thioredoxin (R02019, EC 1.17.4.1). Catalysed by ribonucleoside-diphosphate reductase alpha chain: nrdA; ribonucleoside-diphosphate reductase beta chain: nrdB.
4) dGDP <=> dGTP. ATP + dGDP <=> ADP + dGTP (R01857, EC 2.7.4.6). Catalysed by nucleoside-diphosphate kinase: ndk.
5) New starting compound: CDP <=> dCDP. dCDP + Thioredoxin disulfide + H2O <=> Thioredoxin + CDP (R02024, EC 1.17.4.1). Catalysed by ribonucleoside-diphosphate reductase alpha chain: nrdA; ribonucleoside-diphosphate reductase beta chain: nrdB.
6) dCDP <=> dCTP. ATP + dCDP <=> ADP + dCTP (R02326, EC 2.7.4.6). Catalysed by nucleoside-diphosphate kinase: ndk.
7) New starting compound: UDP <=> dUDP. dUDP + Thioredoxin disulfide + H2O <=> Thioredoxin + UDP (R02018, EC 1.17.4.1). Catalysed by ribonucleoside-diphosphate reductase alpha chain: nrdA; ribonucleoside-diphosphate reductase beta chain: nrdB.
8) dUDP <=> dUTP. ATP + dUDP <=> ADP + dUTP (R02331, EC 2.7.4.6). Catalysed by nucleoside-diphosphate kinase: ndk.

## Siroheme biosynthesis, glutamyl-tRNA => siroheme (module M00846, complete in this genome)
1) L-Glutamyl-tRNA(Glu) <=> (S)-4-Amino-5-oxopentanoate. Reaction R04109 (hemA), as in step 2 of module M00121.
2) (S)-4-Amino-5-oxopentanoate <=> 5-Aminolevulinate. Reaction R02272 (hemL), as in step 3 of module M00121.
3) 5-Aminolevulinate <=> Porphobilinogen. Reaction R00036 (hemB), as in step 4 of module M00121.
4) Porphobilinogen <=> Hydroxymethylbilane. Reaction R00084 (hemC), as in step 5 of module M00121.
5) Hydroxymethylbilane <=> Uroporphyrinogen III. Reaction R03165 (BBS798_1985), as in step 6 of module M00121.
6) Uroporphyrinogen III <=> Precorrin 2. 2 S-Adenosyl-L-methionine + Uroporphyrinogen III <=> 2 S-Adenosyl-L-homocysteine + Precorrin 2 (R03194, EC 2.1.1.107). Catalysed by uroporphyrin-III C-methyltransferase / precorrin-2 dehydrogenase / sirohydrochlorin ferrochelatase: cysG (BBS798_1329); uroporphyrin-III C-methyltransferase: BBS798_1986.
7) Precorrin 2 <=> Sirohydrochlorin. Precorrin 2 + NAD+ <=> Sirohydrochlorin + NADH + H+ (R03947, EC 1.3.1.76). Catalysed by uroporphyrin-III C-methyltransferase / precorrin-2 dehydrogenase / sirohydrochlorin ferrochelatase: cysG.
8) Sirohydrochlorin <=> Siroheme. Siroheme + 2 H+ <=> Fe2+ + Sirohydrochlorin (R02864, EC 4.99.1.4). Catalysed by uroporphyrin-III C-methyltransferase / precorrin-2 dehydrogenase / sirohydrochlorin ferrochelatase: cysG.

## PreQ1 biosynthesis, GTP => 7-Aminomethyl-7-deazaguanine (module M00988, complete in this genome)
1) GTP <=> Formamidopyrimidine nucleoside triphosphate. GTP + H2O <=> Formamidopyrimidine nucleoside triphosphate (R00428, EC 3.5.4.16). Catalysed by GTP cyclohydrolase IB: BBS798_1814.
2) Formamidopyrimidine nucleoside triphosphate <=> 2,5-Diaminopyrimidine nucleoside triphosphate. Formamidopyrimidine nucleoside triphosphate + H2O <=> 2,5-Diaminopyrimidine nucleoside triphosphate + Formate (R05046, EC 3.5.4.16). Catalysed by GTP cyclohydrolase IB: BBS798_1814.
3) 2,5-Diaminopyrimidine nucleoside triphosphate <=> 2,5-Diamino-6-(5'-triphosphoryl-3',4'-trihydroxy-2'-oxopentyl)-amino-4-oxopyrimidine (R05048, EC 3.5.4.16). Catalysed by GTP cyclohydrolase IB: BBS798_1814.
4) 2,5-Diamino-6-(5'-triphosphoryl-3',4'-trihydroxy-2'-oxopentyl)-amino-4-oxopyrimidine <=> 7,8-Dihydroneopterin 3'-triphosphate. 7,8-Dihydroneopterin 3'-triphosphate + H2O <=> 2,5-Diamino-6-(5'-triphosphoryl-3',4'-trihydroxy-2'-oxopentyl)-amino-4-oxopyrimidine (R04639, EC 3.5.4.16). Catalysed by GTP cyclohydrolase IB: BBS798_1814.
5) 7,8-Dihydroneopterin 3'-triphosphate <=> 6-Carboxy-5,6,7,8-tetrahydropterin. 7,8-Dihydroneopterin 3'-triphosphate + H2O <=> 6-Carboxy-5,6,7,8-tetrahydropterin + Acetaldehyde + Triphosphate (R09959, EC 4.1.2.50). Catalysed by 6-pyruvoyltetrahydropterin/6-carboxytetrahydropterin synthase: BBS798_2906.
6) 6-Carboxy-5,6,7,8-tetrahydropterin <=> 7-Carboxy-7-carbaguanine. 6-Carboxy-5,6,7,8-tetrahydropterin <=> 7-Carboxy-7-carbaguanine + Ammonia (R10002, EC 4.3.99.3). Catalysed by 7-carboxy-7-deazaguanine synthase: BBS798_2905.
7) 7-Carboxy-7-carbaguanine <=> 7-Cyano-7-carbaguanine. 2 ATP + Ammonia + 7-Carboxy-7-carbaguanine <=> 2 AMP + 2 Diphosphate + 7-Cyano-7-carbaguanine (R09978, EC 6.3.4.20). Catalysed by 7-cyano-7-deazaguanine synthase: BBS798_0417.
8) 7-Cyano-7-carbaguanine <=> 7-Aminomethyl-7-carbaguanine. 7-Aminomethyl-7-carbaguanine + 2 NADP+ <=> 7-Cyano-7-carbaguanine + 2 NADPH + 2 H+ (R07605, EC 1.7.1.13). Catalysed by 7-cyano-7-deazaguanine reductase: queF (BBS798_3172).

## Shikimate pathway, phosphoenolpyruvate + erythrose-4P => chorismate (module M00022, complete in this genome)
1) Phosphoenolpyruvate + D-Erythrose 4-phosphate <=> 2-Dehydro-3-deoxy-D-arabino-heptonate 7-phosphate. Phosphoenolpyruvate + D-Erythrose 4-phosphate + H2O <=> 2-Dehydro-3-deoxy-D-arabino-heptonate 7-phosphate + Orthophosphate (R01826, EC 2.5.1.54). Catalysed by 3-deoxy-7-phosphoheptulonate synthase: aroG (BBS798_1836), aroG (BBS798_2261).
2) 2-Dehydro-3-deoxy-D-arabino-heptonate 7-phosphate <=> 3-Dehydroquinate. 2-Dehydro-3-deoxy-D-arabino-heptonate 7-phosphate <=> 3-Dehydroquinate + Orthophosphate (R03083, EC 4.2.3.4). Catalysed by 3-dehydroquinate synthase: aroB (BBS798_0072).
3) 3-Dehydroquinate <=> 3-Dehydroshikimate. 3-Dehydroquinate <=> 3-Dehydroshikimate + H2O (R03084, EC 4.2.1.10). Catalysed by 3-dehydroquinate dehydratase II: aroQ (BBS798_4168).
4) 3-Dehydroshikimate <=> Shikimate. Shikimate + NADP+ <=> 3-Dehydroshikimate + NADPH + H+ (R02413, EC 1.1.1.25). Catalysed by shikimate dehydrogenase: aroE (BBS798_4174).
5) Shikimate <=> Shikimate 3-phosphate. ATP + Shikimate <=> ADP + Shikimate 3-phosphate (R02412, EC 2.7.1.71). Catalysed by shikimate kinase: aroK (BBS798_0071).
6) Shikimate 3-phosphate <=> 5-O-(1-Carboxyvinyl)-3-phosphoshikimate. Phosphoenolpyruvate + Shikimate 3-phosphate <=> Orthophosphate + 5-O-(1-Carboxyvinyl)-3-phosphoshikimate (R03460, EC 2.5.1.19). Catalysed by 3-phosphoshikimate 1-carboxyvinyltransferase: aroA (BBS798_3301).
7) 5-O-(1-Carboxyvinyl)-3-phosphoshikimate <=> Chorismate. 5-O-(1-Carboxyvinyl)-3-phosphoshikimate <=> Chorismate + Orthophosphate (R01714, EC 4.2.3.5). Catalysed by chorismate synthase: aroC (BBS798_2010).

## UDP-MurNAc biosynthesis, Fru-6P => UDP-MurNAc (module M00995, complete in this genome)
1) D-Fructose 6-phosphate <=> D-Glucosamine 6-phosphate. L-Glutamine + D-Fructose 6-phosphate <=> L-Glutamate + D-Glucosamine 6-phosphate (R00768, EC 2.6.1.16). Catalysed by glutamine---fructose-6-phosphate transaminase (isomerizing): glmS (BBS798_4578).
2) D-Glucosamine 6-phosphate <=> alpha-D-Glucosamine 1-phosphate. alpha-D-Glucosamine 1-phosphate <=> D-Glucosamine 6-phosphate (R02060, EC 5.4.2.10). Catalysed by phosphoglucosamine mutase: glmM (BBS798_1423).
3) alpha-D-Glucosamine 1-phosphate <=> N-Acetyl-alpha-D-glucosamine 1-phosphate. Acetyl-CoA + alpha-D-Glucosamine 1-phosphate <=> CoA + N-Acetyl-alpha-D-glucosamine 1-phosphate (R05332, EC 2.3.1.157). Catalysed by bifunctional UDP-N-acetylglucosamine pyrophosphorylase / glucosamine-1-phosphate N-acetyltransferase: glmU (BBS798_4593).
4) N-Acetyl-alpha-D-glucosamine 1-phosphate <=> UDP-N-acetyl-alpha-D-glucosamine. UTP + N-Acetyl-alpha-D-glucosamine 1-phosphate <=> Diphosphate + UDP-N-acetyl-alpha-D-glucosamine (R00416, EC 2.7.7.23). Catalysed by bifunctional UDP-N-acetylglucosamine pyrophosphorylase / glucosamine-1-phosphate N-acetyltransferase: glmU.
5) UDP-N-acetyl-alpha-D-glucosamine <=> UDP-N-acetyl-3-(1-carboxyvinyl)-D-glucosamine. Phosphoenolpyruvate + UDP-N-acetyl-alpha-D-glucosamine <=> UDP-N-acetyl-3-(1-carboxyvinyl)-D-glucosamine + Orthophosphate (R00660, EC 2.5.1.7). Catalysed by UDP-N-acetylglucosamine 1-carboxyvinyltransferase: BBS798_1513, murA (BBS798_4628).
6) UDP-N-acetyl-3-(1-carboxyvinyl)-D-glucosamine <=> UDP-N-acetylmuramate. UDP-N-acetylmuramate + NAD+ <=> UDP-N-acetyl-3-(1-carboxyvinyl)-D-glucosamine + NADH + H+ (R03191, EC 1.3.1.98). Catalysed by UDP-N-acetylmuramate dehydrogenase: murB (BBS798_3725). Alternatively: UDP-N-acetylmuramate + NADP+ <=> UDP-N-acetyl-3-(1-carboxyvinyl)-D-glucosamine + NADPH + H+ (R03192, EC 1.3.1.98). Catalysed by UDP-N-acetylmuramate dehydrogenase: murB.

## Tryptophan biosynthesis, chorismate => tryptophan (module M00023, complete in this genome)
1) Chorismate <=> Anthranilate. Chorismate + Ammonia <=> Anthranilate + Pyruvate + H2O (R00985, EC 4.1.3.27). Catalysed by anthranilate synthase component I: trpE (BBS798_4402); anthranilate synthase component II: trpG (BBS798_4403). Alternatively: Chorismate + L-Glutamine <=> Anthranilate + Pyruvate + L-Glutamate (R00986, EC 4.1.3.27). Catalysed by anthranilate synthase component I: trpE; anthranilate synthase component II: trpG.
2) Anthranilate <=> N-(5-Phospho-D-ribosyl)anthranilate. N-(5-Phospho-D-ribosyl)anthranilate + Diphosphate <=> Anthranilate + 5-Phospho-alpha-D-ribose 1-diphosphate (R01073, EC 2.4.2.18). Catalysed by anthranilate phosphoribosyltransferase: trpD (BBS798_4404).
3) N-(5-Phospho-D-ribosyl)anthranilate <=> 1-(2-Carboxyphenylamino)-1-deoxy-D-ribulose 5-phosphate (R03509, EC 5.3.1.24). Catalysed by phosphoribosylanthranilate isomerase: trpF (BBS798_2038).
4) 1-(2-Carboxyphenylamino)-1-deoxy-D-ribulose 5-phosphate <=> Indoleglycerol phosphate. 1-(2-Carboxyphenylamino)-1-deoxy-D-ribulose 5-phosphate <=> Indoleglycerol phosphate + CO2 + H2O (R03508, EC 4.1.1.48). Catalysed by indole-3-glycerol phosphate synthase: trpC (BBS798_4405).
5) Indoleglycerol phosphate <=> L-Tryptophan. L-Serine + Indoleglycerol phosphate <=> L-Tryptophan + D-Glyceraldehyde 3-phosphate + H2O (R02722, EC 4.2.1.20). Catalysed by tryptophan synthase alpha chain: trpA (BBS798_3553); tryptophan synthase beta chain: trpB (BBS798_3554).

## Ornithine biosynthesis, glutamate => ornithine (module M00028, complete in this genome)
1) L-Glutamate <=> N-Acetyl-L-glutamate. Acetyl-CoA + L-Glutamate <=> CoA + N-Acetyl-L-glutamate (R00259, EC 2.3.1.1). Catalysed by glutamate N-acetyltransferase / amino-acid N-acetyltransferase: argJ (BBS798_4203); amino-acid N-acetyltransferase: argA (BBS798_3236).
2) N-Acetyl-L-glutamate <=> N-Acetyl-L-glutamate 5-phosphate. ATP + N-Acetyl-L-glutamate <=> ADP + N-Acetyl-L-glutamate 5-phosphate (R02649, EC 2.7.2.8). Catalysed by acetylglutamate kinase: argB (BBS798_4297).
3) N-Acetyl-L-glutamate 5-phosphate <=> N-Acetyl-L-glutamate 5-semialdehyde. N-Acetyl-L-glutamate 5-semialdehyde + Orthophosphate + NADP+ <=> N-Acetyl-L-glutamate 5-phosphate + NADPH + H+ (R03443, EC 1.2.1.38). Catalysed by N-acetyl-gamma-glutamyl-phosphate reductase: argC (BBS798_4132).
4) N-Acetyl-L-glutamate 5-semialdehyde <=> N-Acetylornithine. N-Acetylornithine + 2-Oxoglutarate <=> N-Acetyl-L-glutamate 5-semialdehyde + L-Glutamate (R02283, EC 2.6.1.11). Catalysed by acetylornithine/N-succinyldiaminopimelate aminotransferase: argD.
5) N-Acetylornithine <=> L-Ornithine. N-Acetylornithine + H2O <=> Acetate + L-Ornithine (R00669, EC 3.5.1.16). Catalysed by acetylornithine deacetylase: BBS798_3555, BBS798_4567. Alternatively: N-Acetylornithine + L-Glutamate <=> L-Ornithine + N-Acetyl-L-glutamate (R02282, EC 2.3.1.35). Catalysed by glutamate N-acetyltransferase / amino-acid N-acetyltransferase: argJ.

## Glyoxylate cycle (module M00012, complete in this genome)
1) Acetyl-CoA + Oxaloacetate <=> Citrate. Reaction R00351 (BBS798_2652, gltA, prpC), as in step 1 of module M00009.
2) Citrate <=> cis-Aconitate. Reaction R01325 (acnA, acnB), as in step 2 of module M00009.
3) cis-Aconitate <=> Isocitrate. Reaction R01900 (acnA, acnB), as in step 2 of module M00009.
4) Isocitrate <=> Glyoxylate. Isocitrate <=> Succinate + Glyoxylate (R00479, EC 4.1.3.1). Catalysed by isocitrate/methylisocitrate lyase: aceA.
5) Acetyl-CoA + Glyoxylate <=> (S)-Malate. (S)-Malate + CoA <=> Acetyl-CoA + H2O + Glyoxylate (R00472, EC 2.3.3.9). Catalysed by malate synthase: glcB (BBS798_0095).
6) (S)-Malate <=> Oxaloacetate. Reaction R00342 (mdH), as in step 10 of module M00009.

## Threonine biosynthesis, aspartate => homoserine => threonine (module M00018, complete in this genome)
1) L-Aspartate <=> 4-Phospho-L-aspartate. Reaction R00480 (ask), as in step 1 of module M00016.
2) 4-Phospho-L-aspartate <=> L-Aspartate 4-semialdehyde. Reaction R02291 (asd), as in step 2 of module M00016.
3) L-Aspartate 4-semialdehyde <=> L-Homoserine. L-Homoserine + NAD+ <=> L-Aspartate 4-semialdehyde + NADH + H+ (R01773, EC 1.1.1.3). Catalysed by homoserine dehydrogenase: BBS798_1827. Alternatively: L-Homoserine + NADP+ <=> L-Aspartate 4-semialdehyde + NADPH + H+ (R01775, EC 1.1.1.3). Catalysed by homoserine dehydrogenase: BBS798_1827.
4) L-Homoserine <=> O-Phospho-L-homoserine. ATP + L-Homoserine <=> ADP + O-Phospho-L-homoserine (R01771, EC 2.7.1.39). Catalysed by homoserine kinase type II: thrB (BBS798_2001).
5) O-Phospho-L-homoserine <=> L-Threonine. O-Phospho-L-homoserine + H2O <=> L-Threonine + Orthophosphate (R01466, EC 4.2.3.1). Catalysed by threonine synthase: thrC (BBS798_1828), BBS798_3522.

## Nicotinate degradation, nicotinate => fumarate (module M00622, complete in this genome)
1) Nicotinate <=> 6-Hydroxynicotinate. Nicotinate + H2O + 2 Ferricytochrome <=> 6-Hydroxynicotinate + 2 Ferrocytochrome + 2 H+ (R09473, EC 1.17.2.1). Catalysed by nicotinate dehydrogenase subunit A: BBS798_1678; nicotinate dehydrogenase subunit B: BBS798_1677, BBS798_1684.
2) 6-Hydroxynicotinate <=> 2,5-Dihydroxypyridine. 6-Hydroxynicotinate + NADH + Oxygen + H+ <=> 2,5-Dihydroxypyridine + NAD+ + CO2 + H2O (R08764, EC 1.14.13.114). Catalysed by 6-hydroxynicotinate 3-monooxygenase: BBS798_1679.
3) 2,5-Dihydroxypyridine <=> N-Formylmaleamic acid. 2,5-Dihydroxypyridine + Oxygen <=> N-Formylmaleamic acid (R09125, EC 1.13.11.9). Catalysed by 2,5-dihydroxypyridine 5,6-dioxygenase: BBS798_0269, BBS798_1682.
4) N-Formylmaleamic acid <=> Maleamate. N-Formylmaleamic acid + H2O <=> Maleamate + Formate (R09126, EC 3.5.1.106). Catalysed by N-formylmaleamate deformylase: BBS798_0268, BBS798_1681.
5) Maleamate <=> Maleic acid. Maleic acid + Ammonia <=> Maleamate + H2O (R03540, EC 3.5.1.107). Catalysed by maleamate amidohydrolase: BBS798_0270, BBS798_1306, BBS798_1683, BBS798_2319.
6) Maleic acid <=> Fumarate (R01087, EC 5.2.1.1). Catalysed by maleate isomerase: maiA (BBS798_0267), BBS798_0553, BBS798_0939, BBS798_1490, maiA (BBS798_1680).

## Pyrimidine deoxyribonucleotide biosynthesis, UDP => dTTP (module M00938, complete in this genome)
1) UDP <=> dUDP. Reaction R02018 (nrdA, nrdB), as in step 7 of module M00053.
2) dUDP <=> dUTP. Reaction R02331 (ndk), as in step 8 of module M00053.
3) dUTP <=> dUMP. dUTP + H2O <=> dUMP + Diphosphate (R02100, EC 3.6.1.23). Catalysed by dUTP diphosphatase: dut (BBS798_2063).
4) dUMP <=> dTMP. dUMP + 5,10-Methylenetetrahydrofolate <=> Dihydrofolate + dTMP (R02101, EC 2.1.1.45). Catalysed by thymidylate synthase: thyA (BBS798_0845).
5) dTMP <=> dTDP. ATP + dTMP <=> ADP + dTDP (R02094, EC 2.7.4.9). Catalysed by dTMP kinase: tmk (BBS798_2467).
6) dTDP <=> dTTP. ATP + dTDP <=> ADP + dTTP (R02093, EC 2.7.4.6). Catalysed by nucleoside-diphosphate kinase: ndk.

## GABA (gamma-Aminobutyrate) shunt (module M00027, complete in this genome)
1) L-Glutamate <=> 4-Aminobutanoate. L-Glutamate <=> 4-Aminobutanoate + CO2 (R00261, EC 4.1.1.15). Catalysed by glutamate decarboxylase: BBS798_2488.
2) 4-Aminobutanoate <=> Succinate semialdehyde. 4-Aminobutanoate + 2-Oxoglutarate <=> Succinate semialdehyde + L-Glutamate (R01648, EC 2.6.1.19). Catalysed by 4-aminobutyrate aminotransferase: goaG (BBS798_1708); 4-aminobutyrate aminotransferase / (S)-3-amino-2-methylpropionate transaminase / 5-aminovalerate transaminase: BBS798_1781. Alternatively: 4-Aminobutanoate + Pyruvate <=> Succinate semialdehyde + L-Alanine (R10178, EC 2.6.1.96). Catalysed by 4-aminobutyrate---pyruvate transaminase: BBS798_1774.
3) Succinate semialdehyde <=> Succinate. Succinate semialdehyde + NAD+ + H2O <=> Succinate + NADH + H+ (R00713, EC 1.2.1.16). Catalysed by succinate-semialdehyde dehydrogenase / glutarate-semialdehyde dehydrogenase: BBS798_0040, gabD (BBS798_0317), gabD (BBS798_1707), gabG (BBS798_2189), gabD (BBS798_3392), BBS798_4096. Alternatively: Succinate semialdehyde + NADP+ + H2O <=> Succinate + NADPH + H+ (R00714, EC 1.2.1.16, 1.2.1.79). Catalysed by succinate-semialdehyde dehydrogenase / glutarate-semialdehyde dehydrogenase: BBS798_0040, gabD, gabG, BBS798_4096.
